One subsystem of KBase model GCF_000154785.2, a genome-scale metabolic model of Roseobacter litoralis Och 149: 7 reactions and 5 genes.
The model file names no subsystems; reactions are grouped by the subsystem or pathway that their identifiers have in BiGG, VMH, KEGG or MetaCyc, so a group may be only a fragment of its pathway.

1. Undecaprenyl-diphosphate phosphohydrolase, EC 3.6.1.27
   H2O + Bactoprenyl diphosphate => Phosphate + 2 H+ + Undecaprenylphosphate  (cytosol)
   Genes: RLO149_RS19170

2. UDPMurAc(oyl-L-Ala-D-gamma-Glu-L-Lys-D-Ala-D-Ala):undecaprenyl-phosphate phospho-N-acetylmuramoyl-pentapeptide-transferase, EC 2.7.8.13
   Undecaprenylphosphate + UDPMurAc(oyl-L-Ala-D-gamma-Glu-L-Lys-D-Ala-D-Ala) <=> UMP + MurAc(oyl-L-Ala-D-gamma-Glu-L-Lys-D-Ala-D-Ala)-diphospho- undecaprenol  (cytosol)
   Genes: RLO149_RS12520

3. UDP-N-acetylmuramoyl-L-alanyl-gamma-D-glutamyl-meso-2,6-diaminopimeloyl-D-alanyl-D-alanine:undecaprenyl-phosphate phospho-N-acetylmuramoyl-pentapeptide-transferase, EC 2.7.8.13
   Undecaprenylphosphate + UDP-N-acetylmuramoyl-L-alanyl-D-glutamyl-6-carboxy-L-lysyl-D-alanyl- D-alanine <=> UMP + Undecaprenyl-diphospho-N-acetylmuramoyl-L-alanyl-D-glutamyl-meso-2-6-diaminopimeloyl-D-alanyl-D-alanine  (cytosol)
   Genes: RLO149_RS12520

4. UDP-N-acetyl-D-glucosamine:undecaprenyl-diphospho-N-acetylmuramoyl-L-alanyl-gamma-D-glutamyl-meso-2,6-diaminopimeloyl-D-alanyl-D-alanine 4-beta-N-acetylglucosaminlytransferase, EC 2.4.1.227
   UDP-N-acetylglucosamine + Undecaprenyl-diphospho-N-acetylmuramoyl-L-alanyl-D-glutamyl-meso-2-6-diaminopimeloyl-D-alanyl-D-alanine <=> UDP + Undecaprenyl-diphospho-N-acetylmuramoyl--N-acetylglucosamine-L-ala-D-glu-meso-2-6-diaminopimeloyl-D-ala-D-ala  (cytosol)
   Genes: RLO149_RS12500

5. Undecaprenyl-diphospho-N-acetylmuramoyl-(N-acetylglucosamine)-, EC 6.3.1.2
   ATP + NH3 + Undecaprenyl-diphospho-N-acetylmuramoyl--N-acetylglucosamine-L-ala-D-glu-meso-2-6-diaminopimeloyl-D-ala-D-ala => ADP + Phosphate + H+ + Undecaprenyl-diphospho-N-acetylmuramoyl-(N-acetylglucosamine)-L-alanyl-D-glutaminyl-meso-2,6-diaminopimeloyl-D-alanyl-D-alanine  (cytosol)
   Genes: RLO149_RS02865 and RLO149_RS09650

6. UDP-N-acetyl-D-glucosamine:N-acetyl-alpha-D-muramyl(oyl-L-Ala-gamma-D-Glu-L-Lys-D-Ala-D-Ala)-diphosphoundecaprenol 4-beta-N-acetylglucosaminlytransferase, EC 2.4.1.227
   UDP-N-acetylglucosamine + MurAc(oyl-L-Ala-D-gamma-Glu-L-Lys-D-Ala-D-Ala)-diphospho- undecaprenol <=> UDP + Undecaprenyl-diphospho-N-acetylmuramoyl-(N-acetylglucosamine)-L-alanyl-gamma-D-glutamyl-L-lysyl-D-alanyl-D-alanine  (cytosol)
   Genes: RLO149_RS12500

7. Undecaprenyl-diphospho-N-acetylmuramoyl-(N-acetylglucosamine)-L-alanyl-gamma-D-glutamyl-L-lysyl-D-alanyl-D-alanine:ammonia ligase (ADP-forming), EC 6.3.5.-
   ATP + NH3 + Undecaprenyl-diphospho-N-acetylmuramoyl-(N-acetylglucosamine)-L-alanyl-gamma-D-glutamyl-L-lysyl-D-alanyl-D-alanine => ADP + Phosphate + H+ + Undecaprenyl-diphospho-N-acetylmuramoyl-(N-acetylglucosamine)-L-alanyl-D-isoglutaminyl-L-lysyl-D-alanyl-D-alanine  (cytosol)
   Genes: RLO149_RS02865 and RLO149_RS09650

Genes: RLO149_RS12500, RLO149_RS12520, RLO149_RS02865, RLO149_RS09650, RLO149_RS19170

Subsystem: Peptidoglycan biosynthesis